Lightreactions in an organism or community that the file does not name (part 40 of 60)
Subsystem of Model Exported from COBRA Toolbox (emilpaulitz/PCM), a genome-scale metabolic model of an organism or community that the file does not name. It holds 1530 reactions and 107 genes.

1064. photosystem II, EC 1.10.3.9
   2 H2O, water [chloroplast] + 4 H+, proton [chloroplast] + 4 Photon [chloroplast] + 2 Plastoquinone-9 [chloroplast] + 0.00851752 prot_G00277 [chloroplast] + 0.00847227 prot_G00279 [chloroplast] + 0.0043989 prot_G00287 [chloroplast] + 0.00585607 prot_G00307 [chloroplast] + 0.00411388 prot_G00566 [chloroplast] + 0.00354605 prot_G00567 [chloroplast] + 0.00334461 prot_G00915 [chloroplast] + 0.00747528 prot_G01159 [chloroplast] + 0.0106272 prot_G01304 [chloroplast] + 0.0170967 prot_G01604 [chloroplast] + 0.00340117 prot_G01626 [chloroplast] + 0.011025 prot_G01648 [chloroplast] + 0.00884852 prot_G01678 [chloroplast] + 0.0266649 prot_G01705 [chloroplast] + 0.00342562 prot_P56779 [chloroplast] + 0.00150243 prot_P56781 [chloroplast] + 0.0025454 prot_P56782 [chloroplast] + 0.00239724 prot_P56790 [chloroplast] + 0.00163125 prot_P60129 [chloroplast] + 0.00139477 prot_P61839 [chloroplast] + 0.00161446 prot_P62095 [chloroplast] + 0.00152104 prot_P62100 [chloroplast] + 0.00138054 prot_P62109 [chloroplast] + 0.00172321 prot_P62113 [chloroplast] -> O2, oxygen [chloroplast] + 4 H+, proton [thylakoidLumen] + 2 Plastoquinol-9 [chloroplast]
   Genes: ATTaz_0_CG10190 and ATTaz_0_CG10250 and ATTaz_0_CG10360 and ATTaz_0_CG10710 and ATTaz_0_CG10850 and ATTaz_0_1G15460 and ATTaz_0_1G42060 and ATTaz_0_1G59500 and ATTaz_0_1G70150 and ATTaz_0_2G13910 and ATTaz_0_2G29660 and ATTaz_0_3G30370 and ATTaz_0_4G14310 and ATTaz_0_5G64940 and AtCg00070 and AtCg00080 and AtCg00220 and AtCg00300 and AtCg00550 and AtCg00560 and AtCg00570 and AtCg00580 and AtCg00690 and AtCg00700

1065. photosystem II, EC 1.10.3.9
   2 H2O, water [chloroplast] + 4 H+, proton [chloroplast] + 4 Photon [chloroplast] + 2 Plastoquinone-9 [chloroplast] + 0.00847227 prot_G00279 [chloroplast] + 0.0043989 prot_G00287 [chloroplast] + 0.00585607 prot_G00307 [chloroplast] + 0.00411388 prot_G00566 [chloroplast] + 0.00354605 prot_G00567 [chloroplast] + 0.00863284 prot_G00585 [chloroplast] + 0.00334461 prot_G00915 [chloroplast] + 0.00721216 prot_G01119 [chloroplast] + 0.0106272 prot_G01304 [chloroplast] + 0.00340117 prot_G01583 [chloroplast] + 0.0170967 prot_G01604 [chloroplast] + 0.00884852 prot_G01678 [chloroplast] + 0.0118793 prot_G01703 [chloroplast] + 0.0266649 prot_G01705 [chloroplast] + 0.00342562 prot_P56779 [chloroplast] + 0.00150243 prot_P56781 [chloroplast] + 0.0025454 prot_P56782 [chloroplast] + 0.00239724 prot_P56790 [chloroplast] + 0.00163125 prot_P60129 [chloroplast] + 0.00139477 prot_P61839 [chloroplast] + 0.00161446 prot_P62095 [chloroplast] + 0.00152104 prot_P62100 [chloroplast] + 0.00138054 prot_P62109 [chloroplast] + 0.00172321 prot_P62113 [chloroplast] -> O2, oxygen [chloroplast] + 4 H+, proton [thylakoidLumen] + 2 Plastoquinol-9 [chloroplast]
   Genes: ATTaz_0_CG10110 and ATTaz_0_CG10250 and ATTaz_0_CG10360 and ATTaz_0_CG10850 and ATTaz_0_CG11080 and ATTaz_0_1G42060 and ATTaz_0_1G59500 and ATTaz_0_1G70150 and ATTaz_0_2G13910 and ATTaz_0_2G29660 and ATTaz_0_2G29860 and ATTaz_0_3G30370 and ATTaz_0_4G28460 and ATTaz_0_5G64940 and AtCg00070 and AtCg00080 and AtCg00220 and AtCg00300 and AtCg00550 and AtCg00560 and AtCg00570 and AtCg00580 and AtCg00690 and AtCg00700

1066. photosystem II, EC 1.10.3.9
   2 H2O, water [chloroplast] + 4 H+, proton [chloroplast] + 4 Photon [chloroplast] + 2 Plastoquinone-9 [chloroplast] + 0.00851752 prot_G00277 [chloroplast] + 0.00847227 prot_G00279 [chloroplast] + 0.0043989 prot_G00287 [chloroplast] + 0.00585607 prot_G00307 [chloroplast] + 0.00411388 prot_G00566 [chloroplast] + 0.00354605 prot_G00567 [chloroplast] + 0.00334461 prot_G00915 [chloroplast] + 0.00747528 prot_G01159 [chloroplast] + 0.0106272 prot_G01304 [chloroplast] + 0.0170967 prot_G01589 [chloroplast] + 0.011025 prot_G01648 [chloroplast] + 0.00340117 prot_G01676 [chloroplast] + 0.00884852 prot_G01678 [chloroplast] + 0.0266649 prot_G01705 [chloroplast] + 0.00342562 prot_P56779 [chloroplast] + 0.00150243 prot_P56781 [chloroplast] + 0.0025454 prot_P56782 [chloroplast] + 0.00239724 prot_P56790 [chloroplast] + 0.00163125 prot_P60129 [chloroplast] + 0.00139477 prot_P61839 [chloroplast] + 0.00161446 prot_P62095 [chloroplast] + 0.00152104 prot_P62100 [chloroplast] + 0.00138054 prot_P62109 [chloroplast] + 0.00172321 prot_P62113 [chloroplast] -> O2, oxygen [chloroplast] + 4 H+, proton [thylakoidLumen] + 2 Plastoquinol-9 [chloroplast]
   Genes: ATTaz_0_CG10190 and ATTaz_0_CG10250 and ATTaz_0_CG10360 and ATTaz_0_CG10700 and ATTaz_0_CG10860 and ATTaz_0_1G15460 and ATTaz_0_1G42060 and ATTaz_0_1G59500 and ATTaz_0_1G70150 and ATTaz_0_2G13910 and ATTaz_0_2G29660 and ATTaz_0_3G30370 and ATTaz_0_4G14310 and ATTaz_0_5G64940 and AtCg00070 and AtCg00080 and AtCg00220 and AtCg00300 and AtCg00550 and AtCg00560 and AtCg00570 and AtCg00580 and AtCg00690 and AtCg00700

1067. photosystem II, EC 1.10.3.9
   2 H2O, water [chloroplast] + 4 H+, proton [chloroplast] + 4 Photon [chloroplast] + 2 Plastoquinone-9 [chloroplast] + 0.00851752 prot_G00277 [chloroplast] + 0.00847227 prot_G00279 [chloroplast] + 0.0043989 prot_G00287 [chloroplast] + 0.00585607 prot_G00307 [chloroplast] + 0.00411388 prot_G00566 [chloroplast] + 0.00354605 prot_G00567 [chloroplast] + 0.00334461 prot_G00915 [chloroplast] + 0.00747528 prot_G01159 [chloroplast] + 0.0106272 prot_G01304 [chloroplast] + 0.00340117 prot_G01624 [chloroplast] + 0.011025 prot_G01648 [chloroplast] + 0.00884852 prot_G01678 [chloroplast] + 0.0266649 prot_G01705 [chloroplast] + 0.0170967 prot_G01706 [chloroplast] + 0.00342562 prot_P56779 [chloroplast] + 0.00150243 prot_P56781 [chloroplast] + 0.0025454 prot_P56782 [chloroplast] + 0.00239724 prot_P56790 [chloroplast] + 0.00163125 prot_P60129 [chloroplast] + 0.00139477 prot_P61839 [chloroplast] + 0.00161446 prot_P62095 [chloroplast] + 0.00152104 prot_P62100 [chloroplast] + 0.00138054 prot_P62109 [chloroplast] + 0.00172321 prot_P62113 [chloroplast] -> O2, oxygen [chloroplast] + 4 H+, proton [thylakoidLumen] + 2 Plastoquinol-9 [chloroplast]
   Genes: ATTaz_0_CG10190 and ATTaz_0_CG10250 and ATTaz_0_CG10360 and ATTaz_0_CG10570 and ATTaz_0_CG10990 and ATTaz_0_1G15460 and ATTaz_0_1G42060 and ATTaz_0_1G59500 and ATTaz_0_1G70150 and ATTaz_0_2G13910 and ATTaz_0_2G29660 and ATTaz_0_3G30370 and ATTaz_0_4G14310 and ATTaz_0_5G64940 and AtCg00070 and AtCg00080 and AtCg00220 and AtCg00300 and AtCg00550 and AtCg00560 and AtCg00570 and AtCg00580 and AtCg00690 and AtCg00700

1068. photosystem II, EC 1.10.3.9
   2 H2O, water [chloroplast] + 4 H+, proton [chloroplast] + 4 Photon [chloroplast] + 2 Plastoquinone-9 [chloroplast] + 0.00851752 prot_G00277 [chloroplast] + 0.00847227 prot_G00279 [chloroplast] + 0.0043989 prot_G00287 [chloroplast] + 0.00585607 prot_G00307 [chloroplast] + 0.00411388 prot_G00566 [chloroplast] + 0.00354605 prot_G00567 [chloroplast] + 0.00334461 prot_G00915 [chloroplast] + 0.00747528 prot_G01159 [chloroplast] + 0.0106272 prot_G01304 [chloroplast] + 0.0170967 prot_G01597 [chloroplast] + 0.011025 prot_G01648 [chloroplast] + 0.00884852 prot_G01678 [chloroplast] + 0.00340117 prot_G01683 [chloroplast] + 0.0266649 prot_G01705 [chloroplast] + 0.00342562 prot_P56779 [chloroplast] + 0.00150243 prot_P56781 [chloroplast] + 0.0025454 prot_P56782 [chloroplast] + 0.00239724 prot_P56790 [chloroplast] + 0.00163125 prot_P60129 [chloroplast] + 0.00139477 prot_P61839 [chloroplast] + 0.00161446 prot_P62095 [chloroplast] + 0.00152104 prot_P62100 [chloroplast] + 0.00138054 prot_P62109 [chloroplast] + 0.00172321 prot_P62113 [chloroplast] -> O2, oxygen [chloroplast] + 4 H+, proton [thylakoidLumen] + 2 Plastoquinol-9 [chloroplast]
   Genes: ATTaz_0_CG10190 and ATTaz_0_CG10250 and ATTaz_0_CG10360 and ATTaz_0_CG10560 and ATTaz_0_CG11000 and ATTaz_0_1G15460 and ATTaz_0_1G42060 and ATTaz_0_1G59500 and ATTaz_0_1G70150 and ATTaz_0_2G13910 and ATTaz_0_2G29660 and ATTaz_0_3G30370 and ATTaz_0_4G14310 and ATTaz_0_5G64940 and AtCg00070 and AtCg00080 and AtCg00220 and AtCg00300 and AtCg00550 and AtCg00560 and AtCg00570 and AtCg00580 and AtCg00690 and AtCg00700

1069. photosystem II, EC 1.10.3.9
   2 H2O, water [chloroplast] + 4 H+, proton [chloroplast] + 4 Photon [chloroplast] + 2 Plastoquinone-9 [chloroplast] + 0.00851752 prot_G00277 [chloroplast] + 0.00847227 prot_G00279 [chloroplast] + 0.0043989 prot_G00287 [chloroplast] + 0.00585607 prot_G00307 [chloroplast] + 0.00411388 prot_G00566 [chloroplast] + 0.00354605 prot_G00567 [chloroplast] + 0.00334461 prot_G00915 [chloroplast] + 0.00747528 prot_G01159 [chloroplast] + 0.0106272 prot_G01304 [chloroplast] + 0.00340117 prot_G01583 [chloroplast] + 0.0170967 prot_G01597 [chloroplast] + 0.00884852 prot_G01678 [chloroplast] + 0.0118793 prot_G01703 [chloroplast] + 0.0266649 prot_G01705 [chloroplast] + 0.00342562 prot_P56779 [chloroplast] + 0.00150243 prot_P56781 [chloroplast] + 0.0025454 prot_P56782 [chloroplast] + 0.00239724 prot_P56790 [chloroplast] + 0.00163125 prot_P60129 [chloroplast] + 0.00139477 prot_P61839 [chloroplast] + 0.00161446 prot_P62095 [chloroplast] + 0.00152104 prot_P62100 [chloroplast] + 0.00138054 prot_P62109 [chloroplast] + 0.00172321 prot_P62113 [chloroplast] -> O2, oxygen [chloroplast] + 4 H+, proton [thylakoidLumen] + 2 Plastoquinol-9 [chloroplast]
   Genes: ATTaz_0_CG10110 and ATTaz_0_CG10250 and ATTaz_0_CG10360 and ATTaz_0_CG10560 and ATTaz_0_CG11080 and ATTaz_0_1G15460 and ATTaz_0_1G42060 and ATTaz_0_1G59500 and ATTaz_0_1G70150 and ATTaz_0_2G13910 and ATTaz_0_2G29660 and ATTaz_0_3G30370 and ATTaz_0_4G14310 and ATTaz_0_5G64940 and AtCg00070 and AtCg00080 and AtCg00220 and AtCg00300 and AtCg00550 and AtCg00560 and AtCg00570 and AtCg00580 and AtCg00690 and AtCg00700

1070. photosystem II, EC 1.10.3.9
   2 H2O, water [chloroplast] + 4 H+, proton [chloroplast] + 4 Photon [chloroplast] + 2 Plastoquinone-9 [chloroplast] + 0.00851752 prot_G00277 [chloroplast] + 0.00847227 prot_G00279 [chloroplast] + 0.0043989 prot_G00287 [chloroplast] + 0.00585607 prot_G00307 [chloroplast] + 0.00411388 prot_G00566 [chloroplast] + 0.00354605 prot_G00567 [chloroplast] + 0.00334461 prot_G00915 [chloroplast] + 0.00747528 prot_G01159 [chloroplast] + 0.0106272 prot_G01304 [chloroplast] + 0.00340117 prot_G01583 [chloroplast] + 0.0170967 prot_G01597 [chloroplast] + 0.0118793 prot_G01641 [chloroplast] + 0.0266649 prot_G01705 [chloroplast] + 0.0114665 prot_G01724 [chloroplast] + 0.00342562 prot_P56779 [chloroplast] + 0.00150243 prot_P56781 [chloroplast] + 0.0025454 prot_P56782 [chloroplast] + 0.00239724 prot_P56790 [chloroplast] + 0.00163125 prot_P60129 [chloroplast] + 0.00139477 prot_P61839 [chloroplast] + 0.00161446 prot_P62095 [chloroplast] + 0.00152104 prot_P62100 [chloroplast] + 0.00138054 prot_P62109 [chloroplast] + 0.00172321 prot_P62113 [chloroplast] -> O2, oxygen [chloroplast] + 4 H+, proton [thylakoidLumen] + 2 Plastoquinol-9 [chloroplast]
   Genes: ATTaz_0_CG10050 and ATTaz_0_CG10310 and ATTaz_0_CG10360 and ATTaz_0_CG10560 and ATTaz_0_CG11080 and ATTaz_0_1G15460 and ATTaz_0_1G42060 and ATTaz_0_1G59500 and ATTaz_0_1G70150 and ATTaz_0_2G13910 and ATTaz_0_2G29660 and ATTaz_0_3G30370 and ATTaz_0_4G14310 and ATTaz_0_5G64940 and AtCg00070 and AtCg00080 and AtCg00220 and AtCg00300 and AtCg00550 and AtCg00560 and AtCg00570 and AtCg00580 and AtCg00690 and AtCg00700

1071. photosystem II, EC 1.10.3.9
   2 H2O, water [chloroplast] + 4 H+, proton [chloroplast] + 4 Photon [chloroplast] + 2 Plastoquinone-9 [chloroplast] + 0.00851752 prot_G00277 [chloroplast] + 0.00847227 prot_G00279 [chloroplast] + 0.0043989 prot_G00287 [chloroplast] + 0.00585607 prot_G00307 [chloroplast] + 0.00411388 prot_G00566 [chloroplast] + 0.00354605 prot_G00567 [chloroplast] + 0.00334461 prot_G00915 [chloroplast] + 0.00747528 prot_G01159 [chloroplast] + 0.0106272 prot_G01304 [chloroplast] + 0.00340117 prot_G01626 [chloroplast] + 0.0118793 prot_G01641 [chloroplast] + 0.00884852 prot_G01678 [chloroplast] + 0.0266649 prot_G01705 [chloroplast] + 0.0170967 prot_G01706 [chloroplast] + 0.00342562 prot_P56779 [chloroplast] + 0.00150243 prot_P56781 [chloroplast] + 0.0025454 prot_P56782 [chloroplast] + 0.00239724 prot_P56790 [chloroplast] + 0.00163125 prot_P60129 [chloroplast] + 0.00139477 prot_P61839 [chloroplast] + 0.00161446 prot_P62095 [chloroplast] + 0.00152104 prot_P62100 [chloroplast] + 0.00138054 prot_P62109 [chloroplast] + 0.00172321 prot_P62113 [chloroplast] -> O2, oxygen [chloroplast] + 4 H+, proton [thylakoidLumen] + 2 Plastoquinol-9 [chloroplast]
   Genes: ATTaz_0_CG10050 and ATTaz_0_CG10250 and ATTaz_0_CG10360 and ATTaz_0_CG10710 and ATTaz_0_CG10990 and ATTaz_0_1G15460 and ATTaz_0_1G42060 and ATTaz_0_1G59500 and ATTaz_0_1G70150 and ATTaz_0_2G13910 and ATTaz_0_2G29660 and ATTaz_0_3G30370 and ATTaz_0_4G14310 and ATTaz_0_5G64940 and AtCg00070 and AtCg00080 and AtCg00220 and AtCg00300 and AtCg00550 and AtCg00560 and AtCg00570 and AtCg00580 and AtCg00690 and AtCg00700

1072. photosystem II, EC 1.10.3.9
   2 H2O, water [chloroplast] + 4 H+, proton [chloroplast] + 4 Photon [chloroplast] + 2 Plastoquinone-9 [chloroplast] + 0.00851752 prot_G00277 [chloroplast] + 0.00847227 prot_G00279 [chloroplast] + 0.0043989 prot_G00287 [chloroplast] + 0.00585607 prot_G00307 [chloroplast] + 0.00411388 prot_G00566 [chloroplast] + 0.00354605 prot_G00567 [chloroplast] + 0.00334461 prot_G00915 [chloroplast] + 0.00747528 prot_G01159 [chloroplast] + 0.0106272 prot_G01304 [chloroplast] + 0.0170967 prot_G01589 [chloroplast] + 0.0118793 prot_G01641 [chloroplast] + 0.00884852 prot_G01678 [chloroplast] + 0.00340117 prot_G01683 [chloroplast] + 0.0266649 prot_G01705 [chloroplast] + 0.00342562 prot_P56779 [chloroplast] + 0.00150243 prot_P56781 [chloroplast] + 0.0025454 prot_P56782 [chloroplast] + 0.00239724 prot_P56790 [chloroplast] + 0.00163125 prot_P60129 [chloroplast] + 0.00139477 prot_P61839 [chloroplast] + 0.00161446 prot_P62095 [chloroplast] + 0.00152104 prot_P62100 [chloroplast] + 0.00138054 prot_P62109 [chloroplast] + 0.00172321 prot_P62113 [chloroplast] -> O2, oxygen [chloroplast] + 4 H+, proton [thylakoidLumen] + 2 Plastoquinol-9 [chloroplast]
   Genes: ATTaz_0_CG10050 and ATTaz_0_CG10250 and ATTaz_0_CG10360 and ATTaz_0_CG10700 and ATTaz_0_CG11000 and ATTaz_0_1G15460 and ATTaz_0_1G42060 and ATTaz_0_1G59500 and ATTaz_0_1G70150 and ATTaz_0_2G13910 and ATTaz_0_2G29660 and ATTaz_0_3G30370 and ATTaz_0_4G14310 and ATTaz_0_5G64940 and AtCg00070 and AtCg00080 and AtCg00220 and AtCg00300 and AtCg00550 and AtCg00560 and AtCg00570 and AtCg00580 and AtCg00690 and AtCg00700

1073. photosystem II, EC 1.10.3.9
   2 H2O, water [chloroplast] + 4 H+, proton [chloroplast] + 4 Photon [chloroplast] + 2 Plastoquinone-9 [chloroplast] + 0.00851752 prot_G00277 [chloroplast] + 0.00847227 prot_G00279 [chloroplast] + 0.0043989 prot_G00287 [chloroplast] + 0.00585607 prot_G00307 [chloroplast] + 0.00411388 prot_G00566 [chloroplast] + 0.00354605 prot_G00567 [chloroplast] + 0.00334461 prot_G00915 [chloroplast] + 0.00747528 prot_G01159 [chloroplast] + 0.0106272 prot_G01304 [chloroplast] + 0.0170967 prot_G01604 [chloroplast] + 0.00340117 prot_G01626 [chloroplast] + 0.0118793 prot_G01703 [chloroplast] + 0.0266649 prot_G01705 [chloroplast] + 0.0114665 prot_G01724 [chloroplast] + 0.00342562 prot_P56779 [chloroplast] + 0.00150243 prot_P56781 [chloroplast] + 0.0025454 prot_P56782 [chloroplast] + 0.00239724 prot_P56790 [chloroplast] + 0.00163125 prot_P60129 [chloroplast] + 0.00139477 prot_P61839 [chloroplast] + 0.00161446 prot_P62095 [chloroplast] + 0.00152104 prot_P62100 [chloroplast] + 0.00138054 prot_P62109 [chloroplast] + 0.00172321 prot_P62113 [chloroplast] -> O2, oxygen [chloroplast] + 4 H+, proton [thylakoidLumen] + 2 Plastoquinol-9 [chloroplast]
   Genes: ATTaz_0_CG10110 and ATTaz_0_CG10310 and ATTaz_0_CG10360 and ATTaz_0_CG10710 and ATTaz_0_CG10850 and ATTaz_0_1G15460 and ATTaz_0_1G42060 and ATTaz_0_1G59500 and ATTaz_0_1G70150 and ATTaz_0_2G13910 and ATTaz_0_2G29660 and ATTaz_0_3G30370 and ATTaz_0_4G14310 and ATTaz_0_5G64940 and AtCg00070 and AtCg00080 and AtCg00220 and AtCg00300 and AtCg00550 and AtCg00560 and AtCg00570 and AtCg00580 and AtCg00690 and AtCg00700

1074. photosystem II, EC 1.10.3.9
   2 H2O, water [chloroplast] + 4 H+, proton [chloroplast] + 4 Photon [chloroplast] + 2 Plastoquinone-9 [chloroplast] + 0.00851752 prot_G00277 [chloroplast] + 0.00847227 prot_G00279 [chloroplast] + 0.0043989 prot_G00287 [chloroplast] + 0.00585607 prot_G00307 [chloroplast] + 0.00411388 prot_G00566 [chloroplast] + 0.00354605 prot_G00567 [chloroplast] + 0.00334461 prot_G00915 [chloroplast] + 0.00747528 prot_G01159 [chloroplast] + 0.0106272 prot_G01304 [chloroplast] + 0.0170967 prot_G01589 [chloroplast] + 0.00340117 prot_G01676 [chloroplast] + 0.0118793 prot_G01703 [chloroplast] + 0.0266649 prot_G01705 [chloroplast] + 0.0114665 prot_G01724 [chloroplast] + 0.00342562 prot_P56779 [chloroplast] + 0.00150243 prot_P56781 [chloroplast] + 0.0025454 prot_P56782 [chloroplast] + 0.00239724 prot_P56790 [chloroplast] + 0.00163125 prot_P60129 [chloroplast] + 0.00139477 prot_P61839 [chloroplast] + 0.00161446 prot_P62095 [chloroplast] + 0.00152104 prot_P62100 [chloroplast] + 0.00138054 prot_P62109 [chloroplast] + 0.00172321 prot_P62113 [chloroplast] -> O2, oxygen [chloroplast] + 4 H+, proton [thylakoidLumen] + 2 Plastoquinol-9 [chloroplast]
   Genes: ATTaz_0_CG10110 and ATTaz_0_CG10310 and ATTaz_0_CG10360 and ATTaz_0_CG10700 and ATTaz_0_CG10860 and ATTaz_0_1G15460 and ATTaz_0_1G42060 and ATTaz_0_1G59500 and ATTaz_0_1G70150 and ATTaz_0_2G13910 and ATTaz_0_2G29660 and ATTaz_0_3G30370 and ATTaz_0_4G14310 and ATTaz_0_5G64940 and AtCg00070 and AtCg00080 and AtCg00220 and AtCg00300 and AtCg00550 and AtCg00560 and AtCg00570 and AtCg00580 and AtCg00690 and AtCg00700

1075. photosystem II, EC 1.10.3.9
   2 H2O, water [chloroplast] + 4 H+, proton [chloroplast] + 4 Photon [chloroplast] + 2 Plastoquinone-9 [chloroplast] + 0.00851752 prot_G00277 [chloroplast] + 0.00847227 prot_G00279 [chloroplast] + 0.0043989 prot_G00287 [chloroplast] + 0.00585607 prot_G00307 [chloroplast] + 0.00411388 prot_G00566 [chloroplast] + 0.00354605 prot_G00567 [chloroplast] + 0.00334461 prot_G00915 [chloroplast] + 0.00747528 prot_G01159 [chloroplast] + 0.0106272 prot_G01304 [chloroplast] + 0.00340117 prot_G01624 [chloroplast] + 0.0118793 prot_G01703 [chloroplast] + 0.0266649 prot_G01705 [chloroplast] + 0.0170967 prot_G01706 [chloroplast] + 0.0114665 prot_G01724 [chloroplast] + 0.00342562 prot_P56779 [chloroplast] + 0.00150243 prot_P56781 [chloroplast] + 0.0025454 prot_P56782 [chloroplast] + 0.00239724 prot_P56790 [chloroplast] + 0.00163125 prot_P60129 [chloroplast] + 0.00139477 prot_P61839 [chloroplast] + 0.00161446 prot_P62095 [chloroplast] + 0.00152104 prot_P62100 [chloroplast] + 0.00138054 prot_P62109 [chloroplast] + 0.00172321 prot_P62113 [chloroplast] -> O2, oxygen [chloroplast] + 4 H+, proton [thylakoidLumen] + 2 Plastoquinol-9 [chloroplast]
   Genes: ATTaz_0_CG10110 and ATTaz_0_CG10310 and ATTaz_0_CG10360 and ATTaz_0_CG10570 and ATTaz_0_CG10990 and ATTaz_0_1G15460 and ATTaz_0_1G42060 and ATTaz_0_1G59500 and ATTaz_0_1G70150 and ATTaz_0_2G13910 and ATTaz_0_2G29660 and ATTaz_0_3G30370 and ATTaz_0_4G14310 and ATTaz_0_5G64940 and AtCg00070 and AtCg00080 and AtCg00220 and AtCg00300 and AtCg00550 and AtCg00560 and AtCg00570 and AtCg00580 and AtCg00690 and AtCg00700

1076. photosystem II, EC 1.10.3.9
   2 H2O, water [chloroplast] + 4 H+, proton [chloroplast] + 4 Photon [chloroplast] + 2 Plastoquinone-9 [chloroplast] + 0.00847227 prot_G00279 [chloroplast] + 0.0043989 prot_G00287 [chloroplast] + 0.00585607 prot_G00307 [chloroplast] + 0.00411388 prot_G00566 [chloroplast] + 0.00354605 prot_G00567 [chloroplast] + 0.00863284 prot_G00585 [chloroplast] + 0.00334461 prot_G00915 [chloroplast] + 0.00721216 prot_G01119 [chloroplast] + 0.0106272 prot_G01304 [chloroplast] + 0.00340117 prot_G01583 [chloroplast] + 0.0170967 prot_G01604 [chloroplast] + 0.0118793 prot_G01641 [chloroplast] + 0.0266649 prot_G01705 [chloroplast] + 0.0114665 prot_G01724 [chloroplast] + 0.00342562 prot_P56779 [chloroplast] + 0.00150243 prot_P56781 [chloroplast] + 0.0025454 prot_P56782 [chloroplast] + 0.00239724 prot_P56790 [chloroplast] + 0.00163125 prot_P60129 [chloroplast] + 0.00139477 prot_P61839 [chloroplast] + 0.00161446 prot_P62095 [chloroplast] + 0.00152104 prot_P62100 [chloroplast] + 0.00138054 prot_P62109 [chloroplast] + 0.00172321 prot_P62113 [chloroplast] -> O2, oxygen [chloroplast] + 4 H+, proton [thylakoidLumen] + 2 Plastoquinol-9 [chloroplast]
   Genes: ATTaz_0_CG10050 and ATTaz_0_CG10310 and ATTaz_0_CG10360 and ATTaz_0_CG10850 and ATTaz_0_CG11080 and ATTaz_0_1G42060 and ATTaz_0_1G59500 and ATTaz_0_1G70150 and ATTaz_0_2G13910 and ATTaz_0_2G29660 and ATTaz_0_2G29860 and ATTaz_0_3G30370 and ATTaz_0_4G28460 and ATTaz_0_5G64940 and AtCg00070 and AtCg00080 and AtCg00220 and AtCg00300 and AtCg00550 and AtCg00560 and AtCg00570 and AtCg00580 and AtCg00690 and AtCg00700

1077. photosystem II, EC 1.10.3.9
   2 H2O, water [chloroplast] + 4 H+, proton [chloroplast] + 4 Photon [chloroplast] + 2 Plastoquinone-9 [chloroplast] + 0.00851752 prot_G00277 [chloroplast] + 0.00847227 prot_G00279 [chloroplast] + 0.0043989 prot_G00287 [chloroplast] + 0.00585607 prot_G00307 [chloroplast] + 0.00411388 prot_G00566 [chloroplast] + 0.00354605 prot_G00567 [chloroplast] + 0.00334461 prot_G00915 [chloroplast] + 0.00747528 prot_G01159 [chloroplast] + 0.0106272 prot_G01304 [chloroplast] + 0.0170967 prot_G01597 [chloroplast] + 0.00340117 prot_G01683 [chloroplast] + 0.0118793 prot_G01703 [chloroplast] + 0.0266649 prot_G01705 [chloroplast] + 0.0114665 prot_G01724 [chloroplast] + 0.00342562 prot_P56779 [chloroplast] + 0.00150243 prot_P56781 [chloroplast] + 0.0025454 prot_P56782 [chloroplast] + 0.00239724 prot_P56790 [chloroplast] + 0.00163125 prot_P60129 [chloroplast] + 0.00139477 prot_P61839 [chloroplast] + 0.00161446 prot_P62095 [chloroplast] + 0.00152104 prot_P62100 [chloroplast] + 0.00138054 prot_P62109 [chloroplast] + 0.00172321 prot_P62113 [chloroplast] -> O2, oxygen [chloroplast] + 4 H+, proton [thylakoidLumen] + 2 Plastoquinol-9 [chloroplast]
   Genes: ATTaz_0_CG10110 and ATTaz_0_CG10310 and ATTaz_0_CG10360 and ATTaz_0_CG10560 and ATTaz_0_CG11000 and ATTaz_0_1G15460 and ATTaz_0_1G42060 and ATTaz_0_1G59500 and ATTaz_0_1G70150 and ATTaz_0_2G13910 and ATTaz_0_2G29660 and ATTaz_0_3G30370 and ATTaz_0_4G14310 and ATTaz_0_5G64940 and AtCg00070 and AtCg00080 and AtCg00220 and AtCg00300 and AtCg00550 and AtCg00560 and AtCg00570 and AtCg00580 and AtCg00690 and AtCg00700

1078. photosystem II, EC 1.10.3.9
   2 H2O, water [chloroplast] + 4 H+, proton [chloroplast] + 4 Photon [chloroplast] + 2 Plastoquinone-9 [chloroplast] + 0.00851752 prot_G00277 [chloroplast] + 0.00847227 prot_G00279 [chloroplast] + 0.0043989 prot_G00287 [chloroplast] + 0.00585607 prot_G00307 [chloroplast] + 0.00411388 prot_G00566 [chloroplast] + 0.00354605 prot_G00567 [chloroplast] + 0.00334461 prot_G00915 [chloroplast] + 0.00747528 prot_G01159 [chloroplast] + 0.0106272 prot_G01304 [chloroplast] + 0.00340117 prot_G01583 [chloroplast] + 0.0170967 prot_G01597 [chloroplast] + 0.0118793 prot_G01641 [chloroplast] + 0.00884852 prot_G01678 [chloroplast] + 0.0266649 prot_G01705 [chloroplast] + 0.00342562 prot_P56779 [chloroplast] + 0.00150243 prot_P56781 [chloroplast] + 0.0025454 prot_P56782 [chloroplast] + 0.00239724 prot_P56790 [chloroplast] + 0.00163125 prot_P60129 [chloroplast] + 0.00139477 prot_P61839 [chloroplast] + 0.00161446 prot_P62095 [chloroplast] + 0.00152104 prot_P62100 [chloroplast] + 0.00138054 prot_P62109 [chloroplast] + 0.00172321 prot_P62113 [chloroplast] -> O2, oxygen [chloroplast] + 4 H+, proton [thylakoidLumen] + 2 Plastoquinol-9 [chloroplast]
   Genes: ATTaz_0_CG10050 and ATTaz_0_CG10250 and ATTaz_0_CG10360 and ATTaz_0_CG10560 and ATTaz_0_CG11080 and ATTaz_0_1G15460 and ATTaz_0_1G42060 and ATTaz_0_1G59500 and ATTaz_0_1G70150 and ATTaz_0_2G13910 and ATTaz_0_2G29660 and ATTaz_0_3G30370 and ATTaz_0_4G14310 and ATTaz_0_5G64940 and AtCg00070 and AtCg00080 and AtCg00220 and AtCg00300 and AtCg00550 and AtCg00560 and AtCg00570 and AtCg00580 and AtCg00690 and AtCg00700

1079. photosystem II, EC 1.10.3.9
   2 H2O, water [chloroplast] + 4 H+, proton [chloroplast] + 4 Photon [chloroplast] + 2 Plastoquinone-9 [chloroplast] + 0.00851752 prot_G00277 [chloroplast] + 0.00847227 prot_G00279 [chloroplast] + 0.0043989 prot_G00287 [chloroplast] + 0.00585607 prot_G00307 [chloroplast] + 0.00411388 prot_G00566 [chloroplast] + 0.00354605 prot_G00567 [chloroplast] + 0.00334461 prot_G00915 [chloroplast] + 0.00747528 prot_G01159 [chloroplast] + 0.0106272 prot_G01304 [chloroplast] + 0.0170967 prot_G01604 [chloroplast] + 0.00340117 prot_G01624 [chloroplast] + 0.011025 prot_G01648 [chloroplast] + 0.0266649 prot_G01705 [chloroplast] + 0.0114665 prot_G01724 [chloroplast] + 0.00342562 prot_P56779 [chloroplast] + 0.00150243 prot_P56781 [chloroplast] + 0.0025454 prot_P56782 [chloroplast] + 0.00239724 prot_P56790 [chloroplast] + 0.00163125 prot_P60129 [chloroplast] + 0.00139477 prot_P61839 [chloroplast] + 0.00161446 prot_P62095 [chloroplast] + 0.00152104 prot_P62100 [chloroplast] + 0.00138054 prot_P62109 [chloroplast] + 0.00172321 prot_P62113 [chloroplast] -> O2, oxygen [chloroplast] + 4 H+, proton [thylakoidLumen] + 2 Plastoquinol-9 [chloroplast]
   Genes: ATTaz_0_CG10190 and ATTaz_0_CG10310 and ATTaz_0_CG10360 and ATTaz_0_CG10570 and ATTaz_0_CG10850 and ATTaz_0_1G15460 and ATTaz_0_1G42060 and ATTaz_0_1G59500 and ATTaz_0_1G70150 and ATTaz_0_2G13910 and ATTaz_0_2G29660 and ATTaz_0_3G30370 and ATTaz_0_4G14310 and ATTaz_0_5G64940 and AtCg00070 and AtCg00080 and AtCg00220 and AtCg00300 and AtCg00550 and AtCg00560 and AtCg00570 and AtCg00580 and AtCg00690 and AtCg00700

1080. photosystem II, EC 1.10.3.9
   2 H2O, water [chloroplast] + 4 H+, proton [chloroplast] + 4 Photon [chloroplast] + 2 Plastoquinone-9 [chloroplast] + 0.00851752 prot_G00277 [chloroplast] + 0.00847227 prot_G00279 [chloroplast] + 0.0043989 prot_G00287 [chloroplast] + 0.00585607 prot_G00307 [chloroplast] + 0.00411388 prot_G00566 [chloroplast] + 0.00354605 prot_G00567 [chloroplast] + 0.00334461 prot_G00915 [chloroplast] + 0.00747528 prot_G01159 [chloroplast] + 0.0106272 prot_G01304 [chloroplast] + 0.0170967 prot_G01597 [chloroplast] + 0.011025 prot_G01648 [chloroplast] + 0.00340117 prot_G01676 [chloroplast] + 0.0266649 prot_G01705 [chloroplast] + 0.0114665 prot_G01724 [chloroplast] + 0.00342562 prot_P56779 [chloroplast] + 0.00150243 prot_P56781 [chloroplast] + 0.0025454 prot_P56782 [chloroplast] + 0.00239724 prot_P56790 [chloroplast] + 0.00163125 prot_P60129 [chloroplast] + 0.00139477 prot_P61839 [chloroplast] + 0.00161446 prot_P62095 [chloroplast] + 0.00152104 prot_P62100 [chloroplast] + 0.00138054 prot_P62109 [chloroplast] + 0.00172321 prot_P62113 [chloroplast] -> O2, oxygen [chloroplast] + 4 H+, proton [thylakoidLumen] + 2 Plastoquinol-9 [chloroplast]
   Genes: ATTaz_0_CG10190 and ATTaz_0_CG10310 and ATTaz_0_CG10360 and ATTaz_0_CG10560 and ATTaz_0_CG10860 and ATTaz_0_1G15460 and ATTaz_0_1G42060 and ATTaz_0_1G59500 and ATTaz_0_1G70150 and ATTaz_0_2G13910 and ATTaz_0_2G29660 and ATTaz_0_3G30370 and ATTaz_0_4G14310 and ATTaz_0_5G64940 and AtCg00070 and AtCg00080 and AtCg00220 and AtCg00300 and AtCg00550 and AtCg00560 and AtCg00570 and AtCg00580 and AtCg00690 and AtCg00700

1081. photosystem II, EC 1.10.3.9
   2 H2O, water [chloroplast] + 4 H+, proton [chloroplast] + 4 Photon [chloroplast] + 2 Plastoquinone-9 [chloroplast] + 0.00851752 prot_G00277 [chloroplast] + 0.00847227 prot_G00279 [chloroplast] + 0.0043989 prot_G00287 [chloroplast] + 0.00585607 prot_G00307 [chloroplast] + 0.00411388 prot_G00566 [chloroplast] + 0.00354605 prot_G00567 [chloroplast] + 0.00334461 prot_G00915 [chloroplast] + 0.00747528 prot_G01159 [chloroplast] + 0.0106272 prot_G01304 [chloroplast] + 0.0170967 prot_G01604 [chloroplast] + 0.00340117 prot_G01626 [chloroplast] + 0.00884852 prot_G01678 [chloroplast] + 0.0118793 prot_G01703 [chloroplast] + 0.0266649 prot_G01705 [chloroplast] + 0.00342562 prot_P56779 [chloroplast] + 0.00150243 prot_P56781 [chloroplast] + 0.0025454 prot_P56782 [chloroplast] + 0.00239724 prot_P56790 [chloroplast] + 0.00163125 prot_P60129 [chloroplast] + 0.00139477 prot_P61839 [chloroplast] + 0.00161446 prot_P62095 [chloroplast] + 0.00152104 prot_P62100 [chloroplast] + 0.00138054 prot_P62109 [chloroplast] + 0.00172321 prot_P62113 [chloroplast] -> O2, oxygen [chloroplast] + 4 H+, proton [thylakoidLumen] + 2 Plastoquinol-9 [chloroplast]
   Genes: ATTaz_0_CG10110 and ATTaz_0_CG10250 and ATTaz_0_CG10360 and ATTaz_0_CG10710 and ATTaz_0_CG10850 and ATTaz_0_1G15460 and ATTaz_0_1G42060 and ATTaz_0_1G59500 and ATTaz_0_1G70150 and ATTaz_0_2G13910 and ATTaz_0_2G29660 and ATTaz_0_3G30370 and ATTaz_0_4G14310 and ATTaz_0_5G64940 and AtCg00070 and AtCg00080 and AtCg00220 and AtCg00300 and AtCg00550 and AtCg00560 and AtCg00570 and AtCg00580 and AtCg00690 and AtCg00700

1082. photosystem II, EC 1.10.3.9
   2 H2O, water [chloroplast] + 4 H+, proton [chloroplast] + 4 Photon [chloroplast] + 2 Plastoquinone-9 [chloroplast] + 0.00851752 prot_G00277 [chloroplast] + 0.00847227 prot_G00279 [chloroplast] + 0.0043989 prot_G00287 [chloroplast] + 0.00585607 prot_G00307 [chloroplast] + 0.00411388 prot_G00566 [chloroplast] + 0.00354605 prot_G00567 [chloroplast] + 0.00334461 prot_G00915 [chloroplast] + 0.00747528 prot_G01159 [chloroplast] + 0.0106272 prot_G01304 [chloroplast] + 0.0170967 prot_G01589 [chloroplast] + 0.00340117 prot_G01676 [chloroplast] + 0.00884852 prot_G01678 [chloroplast] + 0.0118793 prot_G01703 [chloroplast] + 0.0266649 prot_G01705 [chloroplast] + 0.00342562 prot_P56779 [chloroplast] + 0.00150243 prot_P56781 [chloroplast] + 0.0025454 prot_P56782 [chloroplast] + 0.00239724 prot_P56790 [chloroplast] + 0.00163125 prot_P60129 [chloroplast] + 0.00139477 prot_P61839 [chloroplast] + 0.00161446 prot_P62095 [chloroplast] + 0.00152104 prot_P62100 [chloroplast] + 0.00138054 prot_P62109 [chloroplast] + 0.00172321 prot_P62113 [chloroplast] -> O2, oxygen [chloroplast] + 4 H+, proton [thylakoidLumen] + 2 Plastoquinol-9 [chloroplast]
   Genes: ATTaz_0_CG10110 and ATTaz_0_CG10250 and ATTaz_0_CG10360 and ATTaz_0_CG10700 and ATTaz_0_CG10860 and ATTaz_0_1G15460 and ATTaz_0_1G42060 and ATTaz_0_1G59500 and ATTaz_0_1G70150 and ATTaz_0_2G13910 and ATTaz_0_2G29660 and ATTaz_0_3G30370 and ATTaz_0_4G14310 and ATTaz_0_5G64940 and AtCg00070 and AtCg00080 and AtCg00220 and AtCg00300 and AtCg00550 and AtCg00560 and AtCg00570 and AtCg00580 and AtCg00690 and AtCg00700

1083. photosystem II, EC 1.10.3.9
   2 H2O, water [chloroplast] + 4 H+, proton [chloroplast] + 4 Photon [chloroplast] + 2 Plastoquinone-9 [chloroplast] + 0.00851752 prot_G00277 [chloroplast] + 0.00847227 prot_G00279 [chloroplast] + 0.0043989 prot_G00287 [chloroplast] + 0.00585607 prot_G00307 [chloroplast] + 0.00411388 prot_G00566 [chloroplast] + 0.00354605 prot_G00567 [chloroplast] + 0.00334461 prot_G00915 [chloroplast] + 0.00747528 prot_G01159 [chloroplast] + 0.0106272 prot_G01304 [chloroplast] + 0.00340117 prot_G01624 [chloroplast] + 0.00884852 prot_G01678 [chloroplast] + 0.0118793 prot_G01703 [chloroplast] + 0.0266649 prot_G01705 [chloroplast] + 0.0170967 prot_G01706 [chloroplast] + 0.00342562 prot_P56779 [chloroplast] + 0.00150243 prot_P56781 [chloroplast] + 0.0025454 prot_P56782 [chloroplast] + 0.00239724 prot_P56790 [chloroplast] + 0.00163125 prot_P60129 [chloroplast] + 0.00139477 prot_P61839 [chloroplast] + 0.00161446 prot_P62095 [chloroplast] + 0.00152104 prot_P62100 [chloroplast] + 0.00138054 prot_P62109 [chloroplast] + 0.00172321 prot_P62113 [chloroplast] -> O2, oxygen [chloroplast] + 4 H+, proton [thylakoidLumen] + 2 Plastoquinol-9 [chloroplast]
   Genes: ATTaz_0_CG10110 and ATTaz_0_CG10250 and ATTaz_0_CG10360 and ATTaz_0_CG10570 and ATTaz_0_CG10990 and ATTaz_0_1G15460 and ATTaz_0_1G42060 and ATTaz_0_1G59500 and ATTaz_0_1G70150 and ATTaz_0_2G13910 and ATTaz_0_2G29660 and ATTaz_0_3G30370 and ATTaz_0_4G14310 and ATTaz_0_5G64940 and AtCg00070 and AtCg00080 and AtCg00220 and AtCg00300 and AtCg00550 and AtCg00560 and AtCg00570 and AtCg00580 and AtCg00690 and AtCg00700

1084. photosystem II, EC 1.10.3.9
   2 H2O, water [chloroplast] + 4 H+, proton [chloroplast] + 4 Photon [chloroplast] + 2 Plastoquinone-9 [chloroplast] + 0.00851752 prot_G00277 [chloroplast] + 0.00847227 prot_G00279 [chloroplast] + 0.0043989 prot_G00287 [chloroplast] + 0.00585607 prot_G00307 [chloroplast] + 0.00411388 prot_G00566 [chloroplast] + 0.00354605 prot_G00567 [chloroplast] + 0.00334461 prot_G00915 [chloroplast] + 0.00747528 prot_G01159 [chloroplast] + 0.0106272 prot_G01304 [chloroplast] + 0.0170967 prot_G01597 [chloroplast] + 0.00884852 prot_G01678 [chloroplast] + 0.00340117 prot_G01683 [chloroplast] + 0.0118793 prot_G01703 [chloroplast] + 0.0266649 prot_G01705 [chloroplast] + 0.00342562 prot_P56779 [chloroplast] + 0.00150243 prot_P56781 [chloroplast] + 0.0025454 prot_P56782 [chloroplast] + 0.00239724 prot_P56790 [chloroplast] + 0.00163125 prot_P60129 [chloroplast] + 0.00139477 prot_P61839 [chloroplast] + 0.00161446 prot_P62095 [chloroplast] + 0.00152104 prot_P62100 [chloroplast] + 0.00138054 prot_P62109 [chloroplast] + 0.00172321 prot_P62113 [chloroplast] -> O2, oxygen [chloroplast] + 4 H+, proton [thylakoidLumen] + 2 Plastoquinol-9 [chloroplast]
   Genes: ATTaz_0_CG10110 and ATTaz_0_CG10250 and ATTaz_0_CG10360 and ATTaz_0_CG10560 and ATTaz_0_CG11000 and ATTaz_0_1G15460 and ATTaz_0_1G42060 and ATTaz_0_1G59500 and ATTaz_0_1G70150 and ATTaz_0_2G13910 and ATTaz_0_2G29660 and ATTaz_0_3G30370 and ATTaz_0_4G14310 and ATTaz_0_5G64940 and AtCg00070 and AtCg00080 and AtCg00220 and AtCg00300 and AtCg00550 and AtCg00560 and AtCg00570 and AtCg00580 and AtCg00690 and AtCg00700

1085. photosystem II, EC 1.10.3.9
   2 H2O, water [chloroplast] + 4 H+, proton [chloroplast] + 4 Photon [chloroplast] + 2 Plastoquinone-9 [chloroplast] + 0.00851752 prot_G00277 [chloroplast] + 0.00847227 prot_G00279 [chloroplast] + 0.0043989 prot_G00287 [chloroplast] + 0.00585607 prot_G00307 [chloroplast] + 0.00411388 prot_G00566 [chloroplast] + 0.00354605 prot_G00567 [chloroplast] + 0.00334461 prot_G00915 [chloroplast] + 0.00747528 prot_G01159 [chloroplast] + 0.0106272 prot_G01304 [chloroplast] + 0.0170967 prot_G01604 [chloroplast] + 0.00340117 prot_G01626 [chloroplast] + 0.0118793 prot_G01641 [chloroplast] + 0.0266649 prot_G01705 [chloroplast] + 0.0114665 prot_G01724 [chloroplast] + 0.00342562 prot_P56779 [chloroplast] + 0.00150243 prot_P56781 [chloroplast] + 0.0025454 prot_P56782 [chloroplast] + 0.00239724 prot_P56790 [chloroplast] + 0.00163125 prot_P60129 [chloroplast] + 0.00139477 prot_P61839 [chloroplast] + 0.00161446 prot_P62095 [chloroplast] + 0.00152104 prot_P62100 [chloroplast] + 0.00138054 prot_P62109 [chloroplast] + 0.00172321 prot_P62113 [chloroplast] -> O2, oxygen [chloroplast] + 4 H+, proton [thylakoidLumen] + 2 Plastoquinol-9 [chloroplast]
   Genes: ATTaz_0_CG10050 and ATTaz_0_CG10310 and ATTaz_0_CG10360 and ATTaz_0_CG10710 and ATTaz_0_CG10850 and ATTaz_0_1G15460 and ATTaz_0_1G42060 and ATTaz_0_1G59500 and ATTaz_0_1G70150 and ATTaz_0_2G13910 and ATTaz_0_2G29660 and ATTaz_0_3G30370 and ATTaz_0_4G14310 and ATTaz_0_5G64940 and AtCg00070 and AtCg00080 and AtCg00220 and AtCg00300 and AtCg00550 and AtCg00560 and AtCg00570 and AtCg00580 and AtCg00690 and AtCg00700

1086. photosystem II, EC 1.10.3.9
   2 H2O, water [chloroplast] + 4 H+, proton [chloroplast] + 4 Photon [chloroplast] + 2 Plastoquinone-9 [chloroplast] + 0.00851752 prot_G00277 [chloroplast] + 0.00847227 prot_G00279 [chloroplast] + 0.0043989 prot_G00287 [chloroplast] + 0.00585607 prot_G00307 [chloroplast] + 0.00411388 prot_G00566 [chloroplast] + 0.00354605 prot_G00567 [chloroplast] + 0.00334461 prot_G00915 [chloroplast] + 0.00747528 prot_G01159 [chloroplast] + 0.0106272 prot_G01304 [chloroplast] + 0.0170967 prot_G01589 [chloroplast] + 0.0118793 prot_G01641 [chloroplast] + 0.00340117 prot_G01676 [chloroplast] + 0.0266649 prot_G01705 [chloroplast] + 0.0114665 prot_G01724 [chloroplast] + 0.00342562 prot_P56779 [chloroplast] + 0.00150243 prot_P56781 [chloroplast] + 0.0025454 prot_P56782 [chloroplast] + 0.00239724 prot_P56790 [chloroplast] + 0.00163125 prot_P60129 [chloroplast] + 0.00139477 prot_P61839 [chloroplast] + 0.00161446 prot_P62095 [chloroplast] + 0.00152104 prot_P62100 [chloroplast] + 0.00138054 prot_P62109 [chloroplast] + 0.00172321 prot_P62113 [chloroplast] -> O2, oxygen [chloroplast] + 4 H+, proton [thylakoidLumen] + 2 Plastoquinol-9 [chloroplast]
   Genes: ATTaz_0_CG10050 and ATTaz_0_CG10310 and ATTaz_0_CG10360 and ATTaz_0_CG10700 and ATTaz_0_CG10860 and ATTaz_0_1G15460 and ATTaz_0_1G42060 and ATTaz_0_1G59500 and ATTaz_0_1G70150 and ATTaz_0_2G13910 and ATTaz_0_2G29660 and ATTaz_0_3G30370 and ATTaz_0_4G14310 and ATTaz_0_5G64940 and AtCg00070 and AtCg00080 and AtCg00220 and AtCg00300 and AtCg00550 and AtCg00560 and AtCg00570 and AtCg00580 and AtCg00690 and AtCg00700